EMBL GEMs Planomonospora sphaerica JCM 9374: Carbohydrates and related molecules
Organism: Planomonospora sphaerica JCM 9374
8 reactions and 5 genes.
The model file names no subsystems; reactions are grouped by the subsystem or pathway that their identifiers have in BiGG, VMH, KEGG or MetaCyc, so a group may be only a fragment of its pathway.

reaction | equation | compartment | EC | gene rule | PMID
Alpha amylase | Starch => Dextrin | extracellular space | 3.2.1.1 | WP_068893924.1 | -
Aldehyde dehydrogenase  propanal  NAD | H2O + NAD+ + Propanal => 2 H+ + NADH + Propionate (n-C3:0) | cytosol | - | WP_068896300.1 | -
Aldehyde dehydrogenase  aminoacetaldehyde  NAD | H2O + NAD+ + Aminoacetaldehyde => Glycine + H+ + NADH | cytosol | - | WP_068896300.1 | -
Aldehyde dehydrogenase  hexanal  NAD | H2O + NAD+ + Hexanal => 2 H+ + Hexanoate (n-C6:0) + NADH | cytosol | 1.2.1.3, 1.2.1.36, 1.2.1.48 | WP_068896300.1 | -
Arabinose reductase | L-Arabinose + H+ + NADPH <=> NADP+ + L Arabinitol | cytosol | 1.1.1.2, 1.1.1.21 | WP_084007888.1 | -
Inositol catabolic reactions  lumped | ATP + 2-Inosose => ADP + Dihydroxyacetone phosphate + 2 H+ + Malonate semialdehyde | cytosol | - | - | -
Alpha N arabinofuranosidase | 3 H2O + Alpha L Arabinan => 3 L-Arabinose | extracellular space | - | WP_068895431.1 | -
Salicin 6 phosphate glucohydrolase | H2O + Salicin 6-phosphate => D-Glucose 6-phosphate + 2 Hydroxymethyl phenol | cytosol | 3.2.1.86 | WP_068897403.1 | -